One subsystem of AGORA 1.03 Enterococcus gallinarum EG2, a genome-scale metabolic model of Enterococcus gallinarum EG2: 12 reactions and 20 genes.

- D-ribulose 5-phosphate(2-) <=> D-Arabinose 5-phosphate in the cytosol. arabinose-5-phosphate isomerase (EC 5.3.1.13), encoded by ((g.2381.peg.1853 or g.2381.peg.785)) or ((g.2381.peg.403)).
- L-arabinitol + NADP+ <=> L-arabinose + H+ + NADPH in the cytosol. L-arabinitol:NADP oxidoreductase, encoded by g.2381.peg.592 or g.2381.peg.119 or g.2381.peg.2730 or g.2381.peg.852.
- L-arabinose <=> L-Ribulose in the cytosol. L-arabinose isomerase (EC 5.3.1.4, 5.3.1.5), encoded by ((g.2381.peg.1206)) or ((g.2381.peg.1341 or g.2381.peg.2525)).
- D-glucuronate <=> D-Fructuronate in the cytosol. glucuronate isomerase (D-glucuronate) (EC 5.3.1.12), encoded by g.2381.peg.377.
- D-Galacturonate <=> D-Tagaturonate in the cytosol. glucuronate isomerase (D-galacturonate) (EC 5.3.1.12), encoded by g.2381.peg.377.
- D-Altronate + NAD+ <=> H+ + NADH + D-Tagaturonate in the cytosol. tagaturonate reductase (EC 1.1.1.58), encoded by g.2381.peg.710.
- D-Mannonate => 2-Dehydro-3-deoxy-D-gluconate + H2O in the cytosol. D-mannonate hydrolyase (EC 4.2.1.8), encoded by g.2381.peg.2565.
- 2-Dehydro-3-deoxy-D-gluconate + ATP => 2-Dehydro-3-deoxy-D-gluconate 6-phosphate + ADP + H+ in the cytosol. 2-dehydro-3-deoxygluconokinase (EC 2.7.1.178, 2.7.1.45), encoded by 565653.4.peg.1357.
- L-Ribulose 5-phosphate <=> L-Xylulose 5-phosphate in the cytosol. L-ribulose-5-phosphate 3-epimerase, encoded by 565653.4.peg.2539.
- L-Ribulose 5-phosphate <=> D-xylulose 5-phosphate(2-) in the cytosol. L-ribulose-phosphate 4-epimerase (EC 5.1.3.4), encoded by g.2381.peg.1803.
- L-Xylulose 1-phosphate => Dihydroxyacetone phosphate + glycolaldehyde in the cytosol. Rhamnulose-1-phosphate aldolase (xylulose-1-phosphate), encoded by g.2381.peg.1135.
- aldehydo-D-xylose <=> D-xylulose in the cytosol. xylose isomerase (EC 5.3.1.5), encoded by ((g.2381.peg.2832 or g.2381.peg.1701)) or ((g.2381.peg.201)).

Genes: g.2381.peg.1853, g.2381.peg.785, g.2381.peg.403, g.2381.peg.592, g.2381.peg.119, g.2381.peg.2730, g.2381.peg.852, g.2381.peg.1206, g.2381.peg.1341, g.2381.peg.2525, 565653.4.peg.1357, g.2381.peg.377, g.2381.peg.2565, 565653.4.peg.2539, g.2381.peg.1803, g.2381.peg.1135, g.2381.peg.710, g.2381.peg.2832, g.2381.peg.1701, g.2381.peg.201

Subsystem: Pentose and glucuronate interconversions